AGORA2 Salmonella enterica subsp enterica serovar Enteritidis str CDC 2010K 1795: Ascorbate and aldarate metabolism
Organism: Salmonella enterica subsp enterica serovar Enteritidis str CDC 2010K 1795
6 reactions and 4 genes.

reaction | equation | compartment | EC | gene rule | PMID
ASCBPL: L-ascorbate 6-phosphate lactonase | L-ascorbate-6-phosphate + H2O → 3-keto-L-gulonate-6-phosphate + H+ | cytosol | 3.1.1.- | SEEE1795_RS38430 | -
GALCTD: galactarate dehydratase | D-Galactarate → 5-Dehydro-4-deoxy-D-glucarate + H2O | cytosol | 4.2.1.42 | SEEE1795_RS35890 | -
GLCRAL: 5-dehydro-4-deoxyglucarate aldolase | 5-Dehydro-4-deoxy-D-glucarate → 2-Hydroxy-3-oxopropanoate + Pyruvate | cytosol | 4.1.2.20 | SEEE1795_RS35885 | -
2DH3DGLCA: 2-dehydro-3-deoxyglucarate aldolase (EC 4.1.2.20) | 2-Hydroxy-3-oxopropanoate + Pyruvate ⇌ 2-Dehydro-3-deoxy-D-glucarate | cytosol | 4.1.2.20 | SEEE1795_RS35885 | -
GLCRD: glucarate dehydratase | D-glucarate(2-) → 5-Dehydro-4-deoxy-D-glucarate + H2O | cytosol | 4.2.1.40 | SEEE1795_RS34455 | -
GLCRHL: D-glucarate hydro-lyase | D-glucarate(2-) → 2-Dehydro-3-deoxy-D-glucarate + H2O | cytosol | 4.2.1.40 | SEEE1795_RS34455 | -